One subsystem of iMF721_SMBL3FBC2 (mdziurzynski/tac125-metabolic-model), a genome-scale metabolic model of an organism or community that the file does not name: 10 reactions and 8 genes.
The model file names no subsystems; reactions are grouped by the subsystem or pathway that their identifiers have in BiGG, VMH, KEGG or MetaCyc, so a group may be only a fragment of its pathway.

- NAD + 5-Methyltetrahydrofolate <=> NADH + H+ + 5-10-Methylenetetrahydrofolate in the cytosol. 5-methyltetrahydrofolate:NAD+ oxidoreductase (EC 1.5.1.20), encoded by AUTOCOMPLETION.
- NADP + 5-10-Methylenetetrahydrofolate <=> NADPH + 5-10-Methenyltetrahydrofolate in the cytosol. 5,10-methylenetetrahydrofolate:NADP+ oxidoreductase (EC 1.5.1.5), encoded by PSHA_RS10220.
- H2O + 5-10-Methenyltetrahydrofolate <=> H+ + 10-Formyltetrahydrofolate in the cytosol. 5,10-Methenyltetrahydrofolate 5-hydrolase(decyclizing) (EC 6.3.4.3), encoded by PSHA_RS10220.
- 10-Formyltetrahydrofolate + L-Methionyl-tRNA <=> H+ + Tetrahydrofolate + N-Formylmethionyl-tRNA in the cytosol. 10-Formyltetrahydrofolate:L-methionyl-tRNA N-formyltransferase (EC 2.1.2.9), encoded by PSHA_RS00110.
- NADP + Tetrahydrofolate <=> NADPH + H+ + Dihydrofolate in the cytosol. 5,6,7,8-Tetrahydrofolate:NADP+ oxidoreductase (EC 1.5.1.3), encoded by PSHA_RS13055 or PSHA_RS00380.
- NADP + Dihydrofolate <=> NADPH + H+ + Folate in the cytosol. Dihydrofolate:NADP+ oxidoreductase (EC 1.5.1.3), encoded by PSHA_RS13055 or PSHA_RS00380.
- 2 H+ + Tetrahydrofolate + N-Formyl-GAR <=> H2O + 5-10-Methenyltetrahydrofolate + GAR in the cytosol. (2) H+ + Tetrahydrofolate + N-Formyl-GAR => H2O + 5-10-Methenyltetrahydrofolate + GAR (EC 2.1.2.2), encoded by GapFill.
- H2O + 5-10-Methenyltetrahydrofolate <=> H+ + 5-Formyltetrahydrofolate in the cytosol. S-Aminomethyldihydrolipoylprotein:(6S)-tetrahydrofolate (EC 2.1.2.10), encoded by PSHA_RS12185.
- ATP + 5-Formyltetrahydrofolate => ADP + Phosphate + 5-10-Methenyltetrahydrofolate in the cytosol. 5-Formyltetrahydrofolate cyclo-ligase (ADP-forming) (EC 6.3.3.2), encoded by PSHA_RS03265.
- NADP + 5-Methyltetrahydrofolate <=> NADPH + 5-10-Methylenetetrahydrofolate + H+ in the cytosol. 5-methyltetrahydrofolate:NADP+ oxidoreductase (EC 1.5.1.20), encoded by GapFill.

Subsystem: One carbon pool by folate